AGORA2 Enterococcus faecium EnGen0318: Biotin metabolism
Organism: Enterococcus faecium EnGen0318
3 reactions and 5 genes.

1. Biotin-amide amidohydrolase (BAAH)
   Biotin amide + Water <=> Biotin + Ammonium  (cytosol)
   Genes: UKI_RS05765

2. biotin-carboxyl-carrier-protein:carbon-dioxide ligase (ADP-forming) (BTNCLi)
   Holocarboxylase (biotin covalent bound to Lys residue of apoC) + ATP + Bicarbonate => ADP + Carboxybiotin-carboxyl-carrier protein + proton + hydrogenphosphate  (cytosol)
   Genes: (UKI_RS11935 and UKI_RS11945 and unknown gene and UKI_RS12260) or WP_002348906.1

3. Biotinidase (Biotin) (BTND1), EC 3.5.1.12
   Biocytin + Water => Biotin + L-lysine  (cytosol)
   Genes: UKI_RS05765